Metabolic pathways - Psychrobacillus glaciei (part 7 of 7)
KEGG pathway psyo01100
Organism: Psychrobacillus glaciei (Prokaryotes > Bacteria > Bacilli > Psychrobacillus)
The steps and any description are KEGG's general ones. This genome's genes are matched to them by orthology.

## Further reactions
* sn-Glycerol 3-phosphate <=> Glycerone phosphate. sn-Glycerol 3-phosphate + FAD <=> Glycerone phosphate + FADH2 (R00848, EC 1.1.5.3). Catalysed by glycerol-3-phosphate dehydrogenase: PB01_07110.
* sn-Glycerol 3-phosphate <=> 1-Acyl-sn-glycerol 3-phosphate. Acyl phosphate + sn-Glycerol 3-phosphate <=> 1-Acyl-sn-glycerol 3-phosphate + Orthophosphate (R12241, EC 2.3.1.275). Catalysed by acyl phosphate:glycerol-3-phosphate acyltransferase: PB01_01100, PB01_02740, plsY (PB01_09690), plsY (PB01_15355).
* 1,2-Diacyl-sn-glycerol <=> Phosphatidate. ATP + 1,2-Diacyl-sn-glycerol <=> ADP + Phosphatidate (R02240, EC 2.7.1.107). Catalysed by diacylglycerol kinase (ATP): PB01_16475.
* Diglucosyldiacylglycerol <=> Glycerophosphoglycoglycerolipid. Phosphatidylglycerol + Diglucosyldiacylglycerol <=> 1,2-Diacyl-sn-glycerol + Glycerophosphoglycoglycerolipid (R05081, EC 2.7.8.20). Catalysed by lipoteichoic acid synthase: PB01_11695, PB01_14345.
* alpha-Kojibiosyldiacylglycerol <=> Glycerophosphoglycoglycerolipid. Phosphatidylglycerol + alpha-Kojibiosyldiacylglycerol <=> 1,2-Diacyl-sn-glycerol + Glycerophosphoglycoglycerolipid (R10849, EC 2.7.8.20). Catalysed by lipoteichoic acid synthase: PB01_11695, PB01_14345.
* N-Acetyl-D-glucosamine 6-phosphate <=> D-Glucosamine 6-phosphate. N-Acetyl-D-glucosamine 6-phosphate + H2O <=> D-Glucosamine 6-phosphate + Acetate (R02059, EC 3.5.1.25). Catalysed by N-acetylglucosamine-6-phosphate deacetylase: nagA (PB01_16970).
* 3-(Methylthio)propanoate <=> 1,2-Dihydroxy-5-(methylthio)pent-1-en-3-one. 1,2-Dihydroxy-5-(methylthio)pent-1-en-3-one + Oxygen <=> 3-(Methylthio)propanoate + Formate + CO (R07363, EC 1.13.11.53). Catalysed by 1,2-dihydroxy-3-keto-5-methylthiopentene dioxygenase: PB01_20430.
* CDP-diacylglycerol <=> Phosphatidylglycerophosphate. CDP-diacylglycerol + sn-Glycerol 3-phosphate <=> CMP + Phosphatidylglycerophosphate (R01801, EC 2.7.8.5). Catalysed by CDP-diacylglycerol---glycerol-3-phosphate 3-phosphatidyltransferase: pgsA (PB01_06995).
* Phosphatidylglycerophosphate <=> Phosphatidylglycerol. Phosphatidylglycerophosphate + H2O <=> Phosphatidylglycerol + Orthophosphate (R02029, EC 3.1.3.27). Catalysed by phosphatidylglycerophosphatase: PB01_12085.
* Cardiolipin <=> Phosphatidylglycerol. 2 Phosphatidylglycerol <=> Cardiolipin + Glycerol (R07390, EC 2.7.8.-). Catalysed by cardiolipin synthase A/B: cls (PB01_17990).
* D-Glucose 6-phosphate <=> D-Glucose. ATP + D-Glucose <=> ADP + D-Glucose 6-phosphate (R00299, EC 2.7.1.2). Catalysed by glucokinase: PB01_18980.
* D-Glucose 6-phosphate <=> D-Fructose 6-phosphate (R00771, EC 5.3.1.9). Catalysed by glucose-6-phosphate isomerase: PB01_18950.
* D-Ornithine <=> 5-Amino-2-oxopentanoic acid. D-Ornithine + 2-Oxo acid <=> 5-Amino-2-oxopentanoic acid + D-Amino acid (R02459, EC 2.6.1.21). Catalysed by D-alanine transaminase: dat.
* Glutathione <=> Cys-Gly. Glutathione + H2O <=> Cys-Gly + L-Glutamate (R00494, EC 3.4.19.13). Catalysed by gamma-glutamyltranspeptidase / glutathione hydrolase: PB01_19510.
* Cys-Gly <=> Glycine + L-Cysteine. Cys-Gly + H2O <=> L-Cysteine + Glycine (R00899, EC 3.4.11.1). Catalysed by leucyl aminopeptidase: PB01_13820.
* Glutathione <=> (5-L-Glutamyl)-L-amino acid. Glutathione + L-Amino acid <=> Cys-Gly + (5-L-Glutamyl)-L-amino acid (R01262, EC 2.3.2.2). Catalysed by gamma-glutamyltranspeptidase / glutathione hydrolase: PB01_19510.
* R-S-Glutathione <=> R-S-Cysteinylglycine. R-S-Glutathione + H2O <=> R-S-Cysteinylglycine + L-Glutamate (R03916, EC 2.3.2.2). Catalysed by gamma-glutamyltranspeptidase / glutathione hydrolase: PB01_19510.
* R-S-Cysteinylglycine <=> S-Substituted L-cysteine. R-S-Cysteinylglycine + H2O <=> S-Substituted L-cysteine + Glycine (R04951, EC 3.4.11.1). Catalysed by leucyl aminopeptidase: PB01_13820.
* Glutathione disulfide <=> Glutathione. Hydrogen peroxide + 2 Glutathione <=> Glutathione disulfide + 2 H2O (R00274, EC 1.11.1.9). Catalysed by glutathione peroxidase: PB01_00055.
* Nitroalkane <=> Nitrite. Ethylnitronate + Oxygen + Reduced FMN <=> Acetaldehyde + Nitrite + FMN + H2O (R00025, EC 1.13.12.16). Catalysed by nitronate monooxygenase: PB01_12835.
* Peptide <=> L-Proline. Peptide + H2O <=> L-Proline + Peptide (R00135, EC 3.4.11.5). Catalysed by proline iminopeptidase: PB01_10245.
* L-Asparagine <=> L-Aspartate. L-Asparagine + H2O <=> L-Aspartate + Ammonia (R00485, EC 3.5.1.1). Catalysed by L-asparaginase: PB01_07465.
* L-Asparagine <=> L-Aspartate. ATP + L-Aspartate + L-Glutamine + H2O <=> AMP + Diphosphate + L-Asparagine + L-Glutamate (R00578, EC 6.3.5.4). Catalysed by asparagine synthase (glutamine-hydrolysing): PB01_04640, asnB (PB01_09390).
* ITP <=> IDP. ITP + H2O <=> IDP + Orthophosphate (R00719, EC 3.6.1.73). Catalysed by inosine/xanthosine triphosphatase: PB01_13310.
* ITP <=> IMP. ITP + H2O <=> IMP + Diphosphate (R00720, EC 3.6.1.66). Catalysed by XTP/dITP diphosphohydrolase: PB01_12640.
* ITP <=> IDP. ATP + IDP <=> ADP + ITP (R00722, EC 2.7.4.6). Catalysed by nucleoside-diphosphate kinase: PB01_07600.
* D-Ribose <=> D-Ribose 5-phosphate. ATP + D-Ribose <=> ADP + D-Ribose 5-phosphate (R01051, EC 2.7.1.15). Catalysed by ribokinase: PB01_01465, rbsK (PB01_04025), rbsK (PB01_18695).
* ADP-ribose <=> D-Ribose 5-phosphate. ADP-ribose + H2O <=> AMP + D-Ribose 5-phosphate (R01054, EC 3.6.1.13, 3.6.1.-). Catalysed by ADP-ribose diphosphatase: PB01_07295, PB01_10275.
* O-Acetyl-L-homoserine <=> L-Homocysteine. O-Acetyl-L-homoserine + Hydrogen sulfide <=> L-Homocysteine + Acetate (R01287, EC 2.5.1.49). Catalysed by O-acetylhomoserine (thiol)-lyase: PB01_01105.
* 2-Oxosuccinamate <=> Oxaloacetate. 2-Oxosuccinamate + H2O <=> Oxaloacetate + Ammonia (R00348, EC 3.5.1.3). Catalysed by omega-amidase: PB01_08275.
* Acyl-[acyl-carrier protein] <=> trans-2,3-Dehydroacyl-[acyl-carrier protein]. Acyl-[acyl-carrier protein] + NADP+ <=> trans-2,3-Dehydroacyl-[acyl-carrier protein] + NADPH + H+ (R01404, EC 1.3.1.10, 1.3.1.104). Catalysed by enoyl-[acyl-carrier protein] reductase I: fabI; enoyl-[acyl-carrier protein] reductase III: fabL.
* 1,4-beta-D-Xylan <=> D-Xylose. D-Xylose + 1,4-beta-D-Xylan <=> 1,4-beta-D-Xylan + H2O (R01433, EC 3.2.1.37). Catalysed by xylan 1,4-beta-xylosidase: PB01_01535.
* D-Xylose <=> D-Xylonolactone. D-Xylose + NAD+ <=> D-Xylonolactone + NADH + H+ (R01429, EC 1.1.1.121, 1.1.1.175). Catalysed by D-xylose 1-dehydrogenase (NADP+, D-xylono-1,5-lactone-forming): PB01_01580.
* D-Xylose <=> D-Xylonolactone. D-Xylose + NADP+ <=> D-Xylonolactone + NADPH + H+ (R01430, EC 1.1.1.179). Catalysed by D-xylose 1-dehydrogenase (NADP+, D-xylono-1,5-lactone-forming): PB01_01580.
* D-Xylose <=> D-Xylulose (R01432, EC 5.3.1.5). Catalysed by xylose isomerase: xylA.
* Cob(I)alamin <=> Cobamide coenzyme. ATP + Cob(I)alamin <=> Triphosphate + Cobamide coenzyme (R01492, EC 2.5.1.17). Catalysed by cob(I)alamin adenosyltransferase: PB01_03225.
* Deoxycytidine <=> dCMP. dCMP + H2O <=> Deoxycytidine + Orthophosphate (R01664, EC 3.1.3.5). Catalysed by 5'-nucleotidase: PB01_02450, PB01_13905.
* Deoxycytidine <=> dCMP. ATP + Deoxycytidine <=> ADP + dCMP (R01666, EC 2.7.1.74). Catalysed by deoxyadenosine/deoxycytidine kinase: PB01_00105.
* (R)-S-Lactoylglutathione <=> (R)-Lactate. (R)-S-Lactoylglutathione + H2O <=> Glutathione + (R)-Lactate (R01736, EC 3.1.2.6). Catalysed by hydroxyacylglutathione hydrolase: PB01_08955, PB01_11680.
* 2-Keto-D-gluconic acid <=> D-Gluconic acid. D-Gluconic acid + FAD <=> 2-Keto-D-gluconic acid + FADH2 (R01741, EC 1.1.99.3). Catalysed by gluconate 2-dehydrogenase alpha chain: PB01_06035; gluconate 2-dehydrogenase gamma chain: PB01_06030.
* O-Acetyl-L-homoserine <=> L-Homoserine. Acetyl-CoA + L-Homoserine <=> CoA + O-Acetyl-L-homoserine (R01776, EC 2.3.1.31). Catalysed by homoserine O-succinyltransferase/O-acetyltransferase: PB01_08935.
* O-Acetyl-L-homoserine <=> L-Homocysteine. O-Acetyl-L-homoserine + Thiosulfate + Thioredoxin + H+ <=> L-Homocysteine + Sulfite + Thioredoxin disulfide + Acetate (R02026). Catalysed by O-acetylhomoserine (thiol)-lyase: PB01_01105.
* Imidazole-4-acetaldehyde <=> Imidazole-4-acetate. Imidazole-4-acetaldehyde + NAD+ + H2O <=> Imidazole-4-acetate + NADH + H+ (R04065, EC 1.2.1.3). Catalysed by aldehyde dehydrogenase (NAD+): PB01_05270, PB01_19130.
* D-Mannitol 1-phosphate <=> D-Fructose 6-phosphate. D-Mannitol 1-phosphate + NAD+ <=> D-Fructose 6-phosphate + NADH + H+ (R00758, EC 1.1.1.17). Catalysed by mannitol-1-phosphate 5-dehydrogenase: PB01_02205.
* (S)-Lactaldehyde <=> Methylglyoxal. (S)-Lactaldehyde + NADP+ <=> Methylglyoxal + NADPH + H+ (R02260, EC 1.1.1.283). Catalysed by methylglyoxal/glyoxal reductase: PB01_10775.
* Nicotinamide-beta-riboside <=> Nicotinamide. Nicotinamide-beta-riboside + Orthophosphate <=> Nicotinamide + alpha-D-Ribose 1-phosphate (R02294, EC 2.4.2.1). Catalysed by purine-nucleoside phosphorylase: PB01_01530; purine-nucleoside phosphorylase: deoD.
* Nicotinamide-beta-riboside <=> Nicotinamide D-ribonucleotide. Nicotinamide D-ribonucleotide + H2O <=> Nicotinamide-beta-riboside + Orthophosphate (R02323, EC 3.1.3.5). Catalysed by 5'-nucleotidase: PB01_02450, PB01_13905.
* Nicotinamide D-ribonucleotide <=> NAD+. ATP + Nicotinamide D-ribonucleotide <=> Diphosphate + NAD+ (R00137, EC 2.7.7.18). Catalysed by nicotinate-nucleotide adenylyltransferase: PB01_12065.
* Deoxycytidine <=> Deoxyuridine. Deoxycytidine + H2O <=> Deoxyuridine + Ammonia (R02485, EC 3.5.4.5). Catalysed by cytidine deaminase: PB01_11900.
* Deoxyuridine <=> dUMP. ATP + Deoxyuridine <=> ADP + dUMP (R02099, EC 2.7.1.21). Catalysed by thymidine kinase: PB01_03330.
* Deoxyuridine <=> dUMP. dUMP + H2O <=> Deoxyuridine + Orthophosphate (R02102, EC 3.1.3.5). Catalysed by 5'-nucleotidase: PB01_02450, PB01_13905.
* Deoxyuridine <=> Uracil. Deoxyuridine + Orthophosphate <=> Uracil + 2-Deoxy-D-ribose 1-phosphate (R02484, EC 2.4.2.2, 2.4.2.1). Catalysed by pyrimidine-nucleoside phosphorylase: PB01_07320; purine-nucleoside phosphorylase: PB01_01530; purine-nucleoside phosphorylase: deoD.
* (R)-S-Lactoylglutathione <=> Methylglyoxal. (R)-S-Lactoylglutathione <=> Glutathione + Methylglyoxal (R02530, EC 4.4.1.5). Catalysed by lactoylglutathione lyase: PB01_17665.
* Mannitol <=> D-Mannitol 1-phosphate. Protein N(pi)-phospho-L-histidine + Mannitol <=> Protein histidine + D-Mannitol 1-phosphate (R02704, EC 2.7.1.197). Catalysed by mannitol PTS system EIIA component: PB01_02200; mannitol PTS system EIICBA or EIICB component: PB01_02190.
* beta-D-Fructose 6-phosphate <=> alpha-D-Glucose 6-phosphate. alpha-D-Glucose 6-phosphate <=> beta-D-Fructose 6-phosphate (R02740, EC 5.3.1.9). Catalysed by glucose-6-phosphate isomerase: PB01_18950.
* 2-Deoxy-D-ribose 1-phosphate <=> 2-Deoxy-D-ribose 5-phosphate (R02749, EC 5.4.2.7). Catalysed by phosphopentomutase: deoB.
* 2-Deoxy-D-ribose 5-phosphate <=> D-Glyceraldehyde 3-phosphate. 2-Deoxy-D-ribose 5-phosphate <=> D-Glyceraldehyde 3-phosphate + Acetaldehyde (R01066, EC 4.1.2.4). Catalysed by deoxyribose-phosphate aldolase: deoC (PB01_11960).
* 2-Deoxy-D-ribose 5-phosphate <=> Deoxyribose. 2-Deoxy-D-ribose 5-phosphate + ADP <=> Deoxyribose + ATP (R02750, EC 2.7.1.15). Catalysed by ribokinase: PB01_01465, rbsK.
* 3-Oxoacyl-[acyl-carrier protein] <=> (3R)-3-Hydroxyacyl-[acyl-carrier protein]. (3R)-3-Hydroxyacyl-[acyl-carrier protein] + NADP+ <=> 3-Oxoacyl-[acyl-carrier protein] + NADPH + H+ (R02767, EC 1.1.1.100). Catalysed by 3-oxoacyl-[acyl-carrier protein] reductase: PB01_04345, PB01_04875, fabG, PB01_06980, PB01_09715, PB01_15005, PB01_17295.
* (3R)-3-Hydroxyacyl-[acyl-carrier protein] <=> trans-2,3-Dehydroacyl-[acyl-carrier protein]. (3R)-3-Hydroxyacyl-[acyl-carrier protein] <=> trans-2,3-Dehydroacyl-[acyl-carrier protein] + H2O (R10208, EC 4.2.1.59). Catalysed by 3-hydroxyacyl-[acyl-carrier-protein] dehydratase: fabZ.
* UDP-N-acetylmuramoyl-L-alanine <=> UDP-N-acetylmuramoyl-L-alanyl-D-glutamate. ATP + UDP-N-acetylmuramoyl-L-alanine + D-Glutamate <=> ADP + Orthophosphate + UDP-N-acetylmuramoyl-L-alanyl-D-glutamate (R02783, EC 6.3.2.9). Catalysed by UDP-N-acetylmuramoylalanine--D-glutamate ligase: PB01_05820.
* UDP-N-acetylmuramoyl-L-alanyl-gamma-D-glutamyl-L-lysine <=> UDPMurNAc(oyl-L-Ala-D-gamma-Glu-L-Lys-D-Ala-D-Ala). ATP + UDP-N-acetylmuramoyl-L-alanyl-gamma-D-glutamyl-L-lysine + D-Alanyl-D-alanine <=> ADP + Orthophosphate + UDPMurNAc(oyl-L-Ala-D-gamma-Glu-L-Lys-D-Ala-D-Ala) (R04573, EC 6.3.2.10). Catalysed by UDP-N-acetylmuramoyl-tripeptide--D-alanyl-D-alanine ligase: PB01_01875, PB01_01885, PB01_01890, PB01_17935.
* UDPMurNAc(oyl-L-Ala-D-gamma-Glu-L-Lys-D-Ala-D-Ala) <=> MurAc(oyl-L-Ala-D-gamma-Glu-L-Lys-D-Ala-D-Ala)-diphospho-undecaprenol. UDPMurNAc(oyl-L-Ala-D-gamma-Glu-L-Lys-D-Ala-D-Ala) + di-trans,poly-cis-Undecaprenyl phosphate <=> UMP + MurAc(oyl-L-Ala-D-gamma-Glu-L-Lys-D-Ala-D-Ala)-diphospho-undecaprenol (R05629, EC 2.7.8.13). Catalysed by phospho-N-acetylmuramoyl-pentapeptide-transferase: PB01_05815.
* MurAc(oyl-L-Ala-D-gamma-Glu-L-Lys-D-Ala-D-Ala)-diphospho-undecaprenol <=> Undecaprenyl-diphospho-N-acetylmuramoyl-(N-acetylglucosamine)-L-alanyl-gamma-D-glutamyl-L-lysyl-D-alanyl-D-alanine. MurAc(oyl-L-Ala-D-gamma-Glu-L-Lys-D-Ala-D-Ala)-diphospho-undecaprenol + UDP-N-acetyl-alpha-D-glucosamine <=> Undecaprenyl-diphospho-N-acetylmuramoyl-(N-acetylglucosamine)-L-alanyl-gamma-D-glutamyl-L-lysyl-D-alanyl-D-alanine + UDP (R05662, EC 2.4.1.227). Catalysed by UDP-N-acetylglucosamine--N-acetylmuramyl-(pentapeptide) pyrophosphoryl-undecaprenol N-acetylglucosamine transferase: PB01_08820.
* XTP <=> Xanthosine 5'-phosphate. XTP + H2O <=> Xanthosine 5'-phosphate + Diphosphate (R02720, EC 3.6.1.66). Catalysed by XTP/dITP diphosphohydrolase: PB01_12640.
* Pantetheine <=> Pantetheine 4'-phosphate. ATP + Pantetheine <=> ADP + Pantetheine 4'-phosphate (R02971, EC 2.7.1.33). Catalysed by type III pantothenate kinase: PB01_00400; type II pantothenate kinase: PB01_08385.
* UDP-N-acetylmuramoyl-L-alanine <=> UDP-N-acetylmuramate. ATP + UDP-N-acetylmuramate + L-Alanine <=> ADP + Orthophosphate + UDP-N-acetylmuramoyl-L-alanine (R03193, EC 6.3.2.8). Catalysed by UDP-N-acetylmuramate--alanine ligase: PB01_13280.
* 4-Trimethylammoniobutanal <=> 4-Trimethylammoniobutanoate. 4-Trimethylammoniobutanal + NAD+ + H2O <=> 4-Trimethylammoniobutanoate + NADH + H+ (R03283, EC 1.2.1.3). Catalysed by aldehyde dehydrogenase (NAD+): PB01_05270, PB01_19130.
* 3-Hydroxyphenylacetate <=> 3,4-Dihydroxyphenylacetate. 3-Hydroxyphenylacetate + Oxygen + NADH + H+ <=> 3,4-Dihydroxyphenylacetate + NAD+ + H2O (R03299, EC 1.14.14.9). Catalysed by 4-hydroxyphenylacetate 3-monooxygenase: hpaB.
* 2-Carboxy-2,5-dihydro-5-oxofuran-2-acetate <=> 2-Oxo-2,3-dihydrofuran-5-acetate. 2-Carboxy-2,5-dihydro-5-oxofuran-2-acetate <=> 2-Oxo-2,3-dihydrofuran-5-acetate + CO2 (R03470, EC 4.1.1.44). Catalysed by 4-carboxymuconolactone decarboxylase: PB01_04050.
* 2',3'-Cyclic AMP <=> 3'-AMP. 2',3'-Cyclic AMP + H2O <=> 3'-AMP (R03537, EC 3.1.4.16). Catalysed by 2',3'-cyclic-nucleotide 2'-phosphodiesterase / 3'-nucleotidase: PB01_20520; 2',3'-cyclic-nucleotide 2'-phosphodiesterase: PB01_07015.
* 3'-AMP <=> Adenosine. 3'-AMP + H2O <=> Adenosine + Orthophosphate (R01562, EC 3.1.3.6). Catalysed by 2',3'-cyclic-nucleotide 2'-phosphodiesterase / 3'-nucleotidase: PB01_20520.
* 2',3'-Cyclic UMP <=> 3'-UMP. 2',3'-Cyclic UMP + H2O <=> 3'-UMP (R03538, EC 3.1.4.16). Catalysed by 2',3'-cyclic-nucleotide 2'-phosphodiesterase / 3'-nucleotidase: PB01_20520; 2',3'-cyclic-nucleotide 2'-phosphodiesterase: PB01_07015.
* 3'-UMP <=> Uridine. 3'-UMP + H2O <=> Uridine + Orthophosphate (R01877, EC 3.1.3.6). Catalysed by 2',3'-cyclic-nucleotide 2'-phosphodiesterase / 3'-nucleotidase: PB01_20520.
* Carbamate <=> Carbamoyl phosphate. ATP + Carbamate <=> ADP + Carbamoyl phosphate (R01395, EC 2.7.2.2, 6.3.5.5). Catalysed by carbamate kinase: arcC; carbamoyl-phosphate synthase large subunit: PB01_05945; carbamoyl-phosphate synthase small subunit: PB01_05940.
* D-Allose 6-phosphate <=> D-Allulose 6-phosphate (R09030, EC 5.3.1.6). Catalysed by ribose 5-phosphate isomerase B: rpiB.
* L-Selenocysteine <=> L-Alanine + Hydrogen selenide. L-Selenocysteine + Reduced acceptor <=> Hydrogen selenide + L-Alanine + Acceptor (R03599, EC 4.4.1.16). Catalysed by cysteine desulfurase / selenocysteine lyase: PB01_13930.
* Hydrogen selenide <=> Selenophosphoric acid. ATP + Hydrogen selenide + H2O <=> AMP + Selenophosphoric acid + Orthophosphate (R03595, EC 2.7.9.3). Catalysed by selenide, water dikinase: selD (PB01_01785).
* Glutaminyl-tRNA <=> L-Glutamyl-tRNA(Gln). Glutaminyl-tRNA + L-Glutamate + Orthophosphate + ADP <=> L-Glutamyl-tRNA(Gln) + L-Glutamine + ATP + H2O (R03905, EC 6.3.5.7). Catalysed by aspartyl-tRNA(Asn)/glutamyl-tRNA(Gln) amidotransferase subunit A: PB01_16495; aspartyl-tRNA(Asn)/glutamyl-tRNA(Gln) amidotransferase subunit B: PB01_16490; aspartyl-tRNA(Asn)/glutamyl-tRNA(Gln) amidotransferase subunit C: PB01_16500.
* L-Glutamyl-tRNA(Gln) <=> L-Glutamate. ATP + L-Glutamate + tRNA(Gln) <=> AMP + Diphosphate + L-Glutamyl-tRNA(Gln) (R03651, EC 6.1.1.24). Catalysed by nondiscriminating glutamyl-tRNA synthetase: PB01_19980.
* 2',3'-Cyclic CMP <=> 3'-CMP. 2',3'-Cyclic CMP + H2O <=> 3'-CMP (R03929, EC 3.1.4.16). Catalysed by 2',3'-cyclic-nucleotide 2'-phosphodiesterase / 3'-nucleotidase: PB01_20520; 2',3'-cyclic-nucleotide 2'-phosphodiesterase: PB01_07015.
* 3'-CMP <=> Cytidine. 3'-CMP + H2O <=> Cytidine + Orthophosphate (R02370, EC 3.1.3.6). Catalysed by 2',3'-cyclic-nucleotide 2'-phosphodiesterase / 3'-nucleotidase: PB01_20520.
* 3-Hydroxyisovaleryl-CoA <=> 3-Methylcrotonyl-CoA. 3-Hydroxyisovaleryl-CoA <=> 3-Methylcrotonyl-CoA + H2O (R04137, EC 4.2.1.17). Catalysed by enoyl-CoA hydratase: PB01_19140.
* (2S,3S)-3-Hydroxy-2-methylbutanoyl-CoA <=> 2-Methylbut-2-enoyl-CoA. (2S,3S)-3-Hydroxy-2-methylbutanoyl-CoA <=> 2-Methylbut-2-enoyl-CoA + H2O (R04204, EC 4.2.1.17). Catalysed by enoyl-CoA hydratase: PB01_19140.
* 2-Methylbut-2-enoyl-CoA <=> (S)-2-Methylbutanoyl-CoA. (S)-2-Methylbutanoyl-CoA + Acceptor <=> 2-Methylbut-2-enoyl-CoA + Reduced acceptor (R03172, EC 1.3.8.1, 1.3.8.7). Catalysed by butyryl-CoA dehydrogenase: PB01_03265; acyl-CoA dehydrogenase: PB01_02545.
* Cortolone <=> Tetrahydrocortisone. Cortolone + NAD+ <=> Tetrahydrocortisone + NADH + H+ (R04831, EC 1.1.1.53). Catalysed by 3alpha(or 20beta)-hydroxysteroid dehydrogenase: PB01_20610.
* Cortol <=> Urocortisol. Cortol + NAD+ <=> Urocortisol + NADH + H+ (R04834, EC 1.1.1.53). Catalysed by 3alpha(or 20beta)-hydroxysteroid dehydrogenase: PB01_20610.
* Pregnanediol <=> Pregnanolone. Pregnanediol + NAD+ <=> Pregnanolone + NADH + H+ (R04847, EC 1.1.1.53). Catalysed by 3alpha(or 20beta)-hydroxysteroid dehydrogenase: PB01_20610.
* 5-Hydroxyindoleacetaldehyde <=> 5-Hydroxyindoleacetate. 5-Hydroxyindoleacetaldehyde + NAD+ + H2O <=> 5-Hydroxyindoleacetate + H+ + NADH (R04903, EC 1.2.1.3). Catalysed by aldehyde dehydrogenase (NAD+): PB01_05270, PB01_19130.
* L-Selenocystathionine <=> Selenohomocysteine. L-Selenocystathionine + H2O <=> Selenohomocysteine + Ammonia + Pyruvate (R04941, EC 4.4.1.13). Catalysed by cysteine-S-conjugate beta-lyase: PB01_13740.
* L-Selenomethionine <=> Methaneselenol. L-Selenomethionine + H2O <=> Methaneselenol + Ammonia + 2-Oxobutanoate (R04770, EC 4.4.1.11). Catalysed by methionine-gamma-lyase: megL.
* L-Selenomethionine <=> Selenomethionyl-tRNA(Met). ATP + L-Selenomethionine + tRNA(Met) <=> AMP + Diphosphate + Selenomethionyl-tRNA(Met) (R04773, EC 6.1.1.10). Catalysed by methionyl-tRNA synthetase: PB01_00215, PB01_18640.
* 2',3'-Cyclic GMP <=> Guanosine 3'-phosphate. 2',3'-Cyclic GMP + H2O <=> Guanosine 3'-phosphate (R05135, EC 3.1.4.16). Catalysed by 2',3'-cyclic-nucleotide 2'-phosphodiesterase / 3'-nucleotidase: PB01_20520; 2',3'-cyclic-nucleotide 2'-phosphodiesterase: PB01_07015.
* Guanosine 3'-phosphate <=> Guanosine. Guanosine 3'-phosphate + H2O <=> Guanosine + Orthophosphate (R02148, EC 3.1.3.6). Catalysed by 2',3'-cyclic-nucleotide 2'-phosphodiesterase / 3'-nucleotidase: PB01_20520.
* trans-3-Chloroacrylic acid <=> trans-3-Chloroallyl aldehyde. trans-3-Chloroallyl aldehyde + H2O <=> trans-3-Chloroacrylic acid + 2 H+ (R05237, EC 1.2.1.3). Catalysed by aldehyde dehydrogenase (NAD+): PB01_05270, PB01_19130.
* cis-3-Chloroacrylic acid <=> cis-3-Chloroallyl aldehyde. cis-3-Chloroallyl aldehyde + H2O <=> cis-3-Chloroacrylic acid + 2 H+ (R05238, EC 1.2.1.3). Catalysed by aldehyde dehydrogenase (NAD+): PB01_05270, PB01_19130.
* Chloroacetic acid <=> Chloroacetaldehyde. Chloroacetaldehyde + NAD+ + H2O <=> Chloroacetic acid + NADH + H+ (R05286, EC 1.2.1.3). Catalysed by aldehyde dehydrogenase (NAD+): PB01_05270, PB01_19130.
* Chloroacetic acid <=> Glycolate. Chloroacetic acid + H2O <=> Glycolate + Hydrochloric acid (R05287, EC 3.8.1.2). Catalysed by 2-haloacid dehalogenase: PB01_16460.
* 4-Chlorocatechol <=> 5-Chloro-2-hydroxymuconic semialdehyde. 4-Chlorocatechol + Oxygen <=> 5-Chloro-2-hydroxymuconic semialdehyde (R05406, EC 1.13.11.2). Catalysed by catechol 2,3-dioxygenase: PB01_04870.
* Biuret <=> Urea-1-carboxylate. Biuret + H2O <=> Urea-1-carboxylate + Ammonia (R05563, EC 3.5.1.84). Catalysed by biuret amidohydrolase: PB01_16430.
* L-Allothreonine <=> Glycine. L-Allothreonine <=> Glycine + Acetaldehyde (R06171, EC 4.1.2.48). Catalysed by threonine aldolase: PB01_01480.
* (R)-Lipoate <=> Lipoyl-AMP. ATP + (R)-Lipoate <=> Diphosphate + Lipoyl-AMP (R07770, EC 6.3.1.20). Catalysed by lipoate---protein ligase: PB01_15250.
* Linamarin <=> Acetone cyanohydrin. Linamarin + H2O <=> Acetone cyanohydrin + beta-D-Glucose (R10040, EC 3.2.1.21). Catalysed by beta-glucosidase: PB01_19215.
* (S)-2-Aminobutanoate <=> 2-Oxobutanoate. (S)-2-Aminobutanoate + 2-Oxoglutarate <=> 2-Oxobutanoate + L-Glutamate (R10991, EC 2.6.1.42). Catalysed by branched-chain amino acid aminotransferase: PB01_04480, ilvE.
* (R)-Lipoate <=> Enzyme N6-(lipoyl)lysine. ATP + (R)-Lipoate + [Lipoyl-carrier protein]-L-lysine <=> Protein N6-(lipoyl)lysine + AMP + Diphosphate (R11143, EC 6.3.1.20). Catalysed by lipoate---protein ligase: PB01_15250.
* Isomaltose <=> D-Glucose. Isomaltose + H2O <=> alpha-D-Glucose + D-Glucose (R01718, EC 3.2.1.10). Catalysed by oligo-1,6-glucosidase: PB01_18985.
* Acyl-[acyl-carrier protein] <=> Acyl phosphate. Acyl-[acyl-carrier protein] + Orthophosphate <=> Acyl phosphate + Acyl-carrier protein (R12240, EC 2.3.1.274). Catalysed by phosphate acyltransferase: PB01_06485.
* (R)-Lipoate <=> Lipoylprotein. ATP + (R)-Lipoate + Glycine cleavage system H <=> Lipoylprotein + AMP + Diphosphate (R12433, EC 6.3.1.20). Catalysed by lipoate---protein ligase: PB01_15250.
* Dihydrolipoate <=> Dihydrolipoyl-AMP. ATP + Dihydrolipoate <=> Dihydrolipoyl-AMP + Diphosphate (R12434). Catalysed by lipoate---protein ligase: PB01_15250.
* Daidzin <=> Daidzein. Daidzin + H2O <=> Daidzein + beta-D-Glucose (R13051, EC 3.2.1.21). Catalysed by beta-glucosidase: PB01_19215.
* Acyl-[acyl-carrier protein] + Malonyl-[acyl-carrier protein] <=> 3-Oxoacyl-[acyl-carrier protein] + CO2 + Acyl-carrier protein (R02768, EC 2.3.1.179). Catalysed by 3-oxoacyl-[acyl-carrier-protein] synthase II: fabF.

## Other genes on the map
* PB01_03400: F0F1 ATP synthase subunit A [K02108]
* atpF (PB01_03410): ATP synthase F0 subunit B [K02109]
* PB01_03405: F0F1 ATP synthase subunit C [K02110]
* PB01_03420: F0F1 ATP synthase subunit alpha [K02111; EC 7.1.2.2, 7.2.2.1]
* atpD (PB01_03430): F0F1 ATP synthase subunit beta [K02112; EC 7.1.2.2, 7.2.2.1]
* PB01_18855: hypothetical protein [K02112; EC 7.1.2.2, 7.2.2.1]
* PB01_03415: F0F1 ATP synthase subunit delta [K02113]
* PB01_03435: F0F1 ATP synthase subunit epsilon [K02114]
* PB01_03425: F0F1 ATP synthase subunit gamma [K02115]
* PB01_05635: cytochrome ubiquinol oxidase subunit I [K02274; EC 7.1.1.9]
* coxB (PB01_05630): cytochrome c oxidase subunit II [K02275; EC 7.1.1.9]
* PB01_07840: cytochrome B5 [K02275; EC 7.1.1.9]
* PB01_05640: cytochrome (ubi)quinol oxidase subunit III [K02276; EC 7.1.1.9]
* ctaF (PB01_05645): cytochrome c oxidase subunit IVB [K02277; EC 7.1.1.9]
* PB01_07085: glucosamine-6-phosphate deaminase [K02564; EC 3.5.99.6]
* PB01_13230: penicillin-binding protein [K03693]
* PB01_10505: NAD(P)/FAD-dependent oxidoreductase [K03885; EC 1.6.5.9]
* PB01_13840: NAD(P)/FAD-dependent oxidoreductase [K03885; EC 1.6.5.9]
* PB01_13865: NAD(P)/FAD-dependent oxidoreductase [K03885; EC 1.6.5.9]
* PB01_07655: ubiquinol-cytochrome c reductase iron-sulfur subunit [K03886; EC 7.1.1.8]
* PB01_07660: cytochrome b6 [K03887; EC 7.1.1.8]
* PB01_07665: cytochrome C oxidase Cbb3 [K03888; EC 7.1.1.8]
* PB01_07765: PBP1A family penicillin-binding protein [K05366; EC 2.4.99.28, 3.4.16.4]
* PB01_00065: D-alanyl-D-alanine carboxypeptidase [K07258; EC 3.4.16.4]
* PB01_07380: D-alanyl-D-alanine carboxypeptidase [K07258; EC 3.4.16.4]
* dacB (PB01_02500): D-alanyl-D-alanine carboxypeptidase/D-alanyl-D-alanine-endopeptidase [K07259; EC 3.4.16.4, 3.4.21.-]
* PB01_17995: D-alanyl-D-alanine carboxypeptidase family protein [K07260; EC 3.4.17.14]
* PB01_05810: stage V sporulation protein D [K08384]
* PB01_05805: penicillin-binding protein [K08724]
* PB01_13760: penicillin-binding protein [K18770; EC 2.4.99.28, 3.4.16.4]
* PB01_03150: PBP1A family penicillin-binding protein [K21464; EC 2.4.99.28, 3.4.16.4]
* PB01_11755: penicillin-binding protein 2 [K21465]

## Modules complete in this genome
* Lysine biosynthesis, DAP dehydrogenase pathway, aspartate => lysine (M00526)
* Lysine biosynthesis, DAP aminotransferase pathway, aspartate => lysine (M00527)
* Valine/isoleucine biosynthesis, pyruvate => valine / 2-oxobutanoate => isoleucine (M00019)
* Serine biosynthesis, glycerate-3P => serine (M00020)
* Cysteine biosynthesis, serine => cysteine (M00021)
* Shikimate pathway, phosphoenolpyruvate + erythrose-4P => chorismate (M00022)
* Riboflavin biosynthesis, plants and bacteria, GTP => riboflavin/FMN/FAD (M00125)
* Histidine biosynthesis, PRPP => histidine (M00026)
* Ornithine biosynthesis, glutamate => ornithine (M00028)
* Pyrimidine degradation, uracil => beta-alanine, thymine => 3-aminoisobutanoate (M00046)
* De novo purine biosynthesis, PRPP + glutamine => IMP (M00048)
* Adenine ribonucleotide biosynthesis, IMP => ADP,ATP (M00049)
* Guanine ribonucleotide biosynthesis, IMP => GDP,GTP (M00050)
* Pyrimidine ribonucleotide biosynthesis, UMP => UDP/UTP,CDP/CTP (M00052)
* Deoxyribonucleotide biosynthesis, ADP/GDP/CDP/UDP => dATP/dGTP/dCTP/dUTP (M00053)
* Methionine salvage pathway (M00034)
* beta-Oxidation, acyl-CoA synthesis (M00086)
* Polyamine biosynthesis, arginine => agmatine => putrescine => spermidine (M00133)
* Histidine degradation, histidine => N-formiminoglutamate => glutamate (M00045)
* Citrate cycle, first carbon oxidation, oxaloacetate => 2-oxoglutarate (M00010)
* Citrate cycle, second carbon oxidation, 2-oxoglutarate => oxaloacetate (M00011)
* Glycolysis, core module involving three-carbon compounds (M00002)
* Gluconeogenesis, oxaloacetate => fructose-6P (M00003)
* PRPP biosynthesis, ribose-5P => PRPP (M00005)
* Glycolysis (Embden-Meyerhof pathway), glucose => pyruvate (M00001)
* NAD biosynthesis, aspartate => quinolinate => NAD (M00115)
* Pantothenate biosynthesis, valine/L-aspartate => pantothenate (M00119)
* Pentose phosphate pathway, non-oxidative phase, fructose-6P => ribose-5P (M00007)
* Citrate cycle (TCA cycle, Krebs cycle) (M00009)
* Threonine biosynthesis, aspartate => homoserine => threonine (M00018)
* Coenzyme A biosynthesis, pantothenate => CoA (M00120)
* Cytochrome bc1 complex respiratory unit (M00151)
* Cytochrome c oxidase, prokaryotes (M00155)
* UDP-Glc biosynthesis, Glc => UDP-Glc (M00549)
* Glycine cleavage system (M00621)
* Cytochrome aa3-600 menaquinol oxidase (M00416)
* Isoleucine biosynthesis, threonine => 2-oxobutanoate => isoleucine (M00570)
* F-type ATPase, prokaryotes and chloroplasts (M00157)
* Phosphate acetyltransferase-acetate kinase pathway, acetyl-CoA => acetate (M00579)
* Leucine biosynthesis, 2-oxoisovalerate => 2-oxoisocaproate (M00432)
* Fatty acid biosynthesis, initiation (M00082)
* Fatty acid biosynthesis, elongation (M00083)
* Pyruvate oxidation, pyruvate => acetyl-CoA (M00307)
* Cysteine biosynthesis, methionine => cysteine (M00609)
* beta-Oxidation (M00087)
* Phosphatidylethanolamine (PE) biosynthesis, PA => PS => PE (M00093)
* Arginine biosynthesis, ornithine => arginine (M00844)
* dTDP-L-Rha biosynthesis, Glc-1P => dTDP-L-Rha (M00793)
* Lipoic acid biosynthesis, animals and bacteria, octanoyl-ACP => dihydrolipoyl-H => dihydrolipoyl-E2 (M00883)
* UDP-L-FucNAc biosynthesis, UDP-GlcNAc => UDP-L-FucNAc (M00923)
* Proline degradation, proline => glutamate (M00970)
* Proline metabolism (M00972)
* Heme biosynthesis, bacteria, glutamyl-tRNA => coproporphyrin III => heme (M00926)
* UDP-GlcNAc biosynthesis, prokaryotes, Fru-6P => UDP-GlcNAc (M00909)
* Pyridoxal phosphate biosynthesis, R5P + glyceraldehyde-3P + glutamine => pyridoxal-P (M00916)
* UDP-MurNAc biosynthesis, Fru-6P => UDP-MurNAc (M00995)
* PreQ1 biosynthesis, GTP => 7-Aminomethyl-7-deazaguanine (M00988)
* GDP-D-Rha biosynthesis, GDP-Man => GDP-D-Rha (M01018)
